A KEGG organism pathway
Organism: Cutibacterium acnes C1 (Prokaryotes > Bacteria > Actinomycetota > Cutibacterium) (part 5 of 6)
Derived from the reference map by orthology, which does not show that the pathway is active here.

Further reactions:
Xanthosine 5'-phosphate <=> Xanthosine. Xanthosine 5'-phosphate + H2O <=> Xanthosine + Orthophosphate (R02719, EC 3.1.3.5). Catalysed by 5'-nucleotidase: PAC1_10615; 5'-nucleotidase: PAC1_09995.
Xanthosine <=> Xanthine. Xanthosine + Orthophosphate <=> Xanthine + alpha-D-Ribose 1-phosphate (R02297, EC 2.4.2.1). Catalysed by purine-nucleoside phosphorylase: PAC1_08860.
dGTP <=> dGMP. dGTP + H2O <=> dGMP + Diphosphate (R01855, EC 3.6.1.-). Catalysed by XTP/dITP diphosphohydrolase: PAC1_08605.
dGTP <=> Deoxyguanosine. dGTP + H2O <=> Deoxyguanosine + Triphosphate (R01856, EC 3.1.5.1). Catalysed by dGTPase: PAC1_05035.
Deoxyguanosine <=> dGMP. dGMP + H2O <=> Deoxyguanosine + Orthophosphate (R01968, EC 3.1.3.5). Catalysed by 5'-nucleotidase: PAC1_10615; 5'-nucleotidase: PAC1_09995.
Deoxyguanosine <=> Guanine. Deoxyguanosine + Orthophosphate <=> Guanine + 2-Deoxy-D-ribose 1-phosphate (R01969, EC 2.4.2.1). Catalysed by purine-nucleoside phosphorylase: PAC1_08860.
GTP <=> dGTP. GTP + Formate <=> dGTP + CO2 + H2O (R11633, EC 1.1.98.6). Catalysed by ribonucleoside-triphosphate reductase (formate): PAC1_10875.
Dihydrofolate <=> Folate. Dihydrofolate + NAD+ <=> Folate + NADH + H+ (R02235, EC 1.5.1.3). Catalysed by dihydrofolate reductase: PAC1_08595.
Folate <=> Tetrahydrofolate. Tetrahydrofolate + 2 NAD+ <=> Folate + 2 NADH + 2 H+ (R00937, EC 1.5.1.3). Catalysed by dihydrofolate reductase: PAC1_08595.
Tetrahydrofolate <=> 10-Formyltetrahydrofolate. 10-Formyltetrahydrofolate + H2O <=> Formate + Tetrahydrofolate (R00944, EC 3.5.1.10). Catalysed by formyltetrahydrofolate deformylase: PAC1_08945.
Folinic acid <=> 5,10-Methenyltetrahydrofolate. ATP + Folinic acid + H+ <=> ADP + Orthophosphate + 5,10-Methenyltetrahydrofolate (R02301, EC 6.3.3.2). Catalysed by 5-formyltetrahydrofolate cyclo-ligase: PAC1_02535.
Tetrahydrofolate <=> 10-Formyltetrahydrofolate. L-Methionyl-tRNA + 10-Formyltetrahydrofolate <=> Tetrahydrofolate + N-Formylmethionyl-tRNA (R03940, EC 2.1.2.9). Catalysed by methionyl-tRNA formyltransferase: PAC1_06245.
Tetrahydrofolate <=> 5,10-Methenyltetrahydrofolate. 5'-Phosphoribosylglycinamide + 5,10-Methenyltetrahydrofolate + H2O <=> 5'-Phosphoribosyl-N-formylglycinamide + Tetrahydrofolate (R04326, EC 2.1.2.2). Catalysed by phosphoribosylglycinamide formyltransferase 1: purN.
Folate <=> Tetrahydrofolate. Tetrahydrofolate + 2 NADP+ <=> Folate + 2 NADPH + 2 H+ (R00940, EC 1.5.1.3). Catalysed by dihydrofolate reductase: PAC1_08595.
Dihydrofolate <=> Folate. Dihydrofolate + NADP+ <=> Folate + NADPH + H+ (R02236, EC 1.5.1.3). Catalysed by dihydrofolate reductase: PAC1_08595.
Adenylyl sulfate <=> P1,P4-Bis(5'-adenosyl)tetraphosphate. Adenylyl sulfate + ATP <=> Sulfate + P1,P4-Bis(5'-adenosyl)tetraphosphate (R01618, EC 2.7.7.53). Catalysed by ATP adenylyltransferase: PAC1_05640.
Adenosine <=> Adenine. Adenosine + H2O <=> Adenine + D-Ribose (R01245, EC 3.2.2.1). Catalysed by purine nucleosidase: PAC1_10510.
Adenosine <=> Adenine. Adenosine + Orthophosphate <=> Adenine + alpha-D-Ribose 1-phosphate (R01561, EC 2.4.2.1). Catalysed by purine-nucleoside phosphorylase: PAC1_08860; purine-nucleoside/S-methyl-5'-thioadenosine phosphorylase / adenosine deaminase: PAC1_04110.
AMP <=> Adenine. AMP + Diphosphate <=> Adenine + 5-Phospho-alpha-D-ribose 1-diphosphate (R00190, EC 2.4.2.7). Catalysed by adenine phosphoribosyltransferase: PAC1_06085.
P1,P4-Bis(5'-adenosyl)tetraphosphate <=> ADP. ADP + ATP <=> Orthophosphate + P1,P4-Bis(5'-adenosyl)tetraphosphate (R00126, EC 2.7.7.53). Catalysed by ATP adenylyltransferase: PAC1_05640.
dATP <=> dADP. dATP + Pyruvate <=> dADP + Phosphoenolpyruvate (R01138, EC 2.7.1.40). Catalysed by pyruvate kinase: PAC1_04145.
dADP <=> dAMP. ATP + dAMP <=> ADP + dADP (R01547, EC 2.7.4.3). Catalysed by adenylate kinase: PAC1_09400.
dAMP <=> Deoxyadenosine. dAMP + H2O <=> Deoxyadenosine + Orthophosphate (R02088, EC 3.1.3.5). Catalysed by 5'-nucleotidase: PAC1_10615; 5'-nucleotidase: PAC1_09995.
Deoxyadenosine <=> Deoxyinosine. Deoxyadenosine + H2O <=> Deoxyinosine + Ammonia (R02556, EC 3.5.4.4). Catalysed by adenosine deaminase: PAC1_11595.
Deoxyadenosine <=> Adenine. Deoxyadenosine + Orthophosphate <=> Adenine + 2-Deoxy-D-ribose 1-phosphate (R02557, EC 2.4.2.1). Catalysed by purine-nucleoside phosphorylase: PAC1_08860.
ATP <=> dATP. ATP + Formate <=> dATP + CO2 + H2O (R11634, EC 1.1.98.6). Catalysed by ribonucleoside-triphosphate reductase (formate): PAC1_10875.
Dimethyl sulfide <=> Dimethyl sulfoxide. Dimethyl sulfide + Menaquinone + H2O <=> Dimethyl sulfoxide + Menaquinol (R09501, EC 1.8.5.3). Catalysed by anaerobic dimethyl sulfoxide reductase subunit B: PAC1_02665.
Cob(I)yrinate a,c diamide <=> Adenosyl cobyrinate a,c diamide. Cob(I)yrinate a,c diamide + ATP <=> Adenosyl cobyrinate a,c diamide + Triphosphate (R05220, EC 2.5.1.17). Catalysed by cob(I)alamin adenosyltransferase: PAC1_06465; cob(I)alamin adenosyltransferase: PAC1_02220.
1-(5'-Phosphoribosyl)-5-amino-4-imidazolecarboxamide <=> 5-Amino-4-imidazolecarboxyamide. 1-(5'-Phosphoribosyl)-5-amino-4-imidazolecarboxamide + Diphosphate <=> 5-Amino-4-imidazolecarboxyamide + 5-Phospho-alpha-D-ribose 1-diphosphate (R04378, EC 2.4.2.7). Catalysed by adenine phosphoribosyltransferase: PAC1_06085.
Inosine <=> Hypoxanthine. Inosine + H2O <=> Hypoxanthine + D-Ribose (R01770, EC 3.2.2.1). Catalysed by purine nucleosidase: PAC1_10510.
Hypoxanthine <=> Deoxyinosine. Deoxyinosine + Orthophosphate <=> Hypoxanthine + 2-Deoxy-D-ribose 1-phosphate (R02748, EC 2.4.2.1). Catalysed by purine-nucleoside phosphorylase: PAC1_08860.
IMP <=> Hypoxanthine. IMP + Diphosphate <=> Hypoxanthine + 5-Phospho-alpha-D-ribose 1-diphosphate (R01132, EC 2.4.2.8). Catalysed by hypoxanthine phosphoribosyltransferase: PAC1_01380.
IMP <=> GMP. IMP + Ammonia + NADP+ <=> GMP + NADPH + H+ (R01134, EC 1.7.1.7). Catalysed by GMP reductase: PAC1_03680.
Dimethylallyl diphosphate <=> tRNA containing 6-isopentenyladenosine. Dimethylallyl diphosphate + tRNA adenine <=> Diphosphate + tRNA containing 6-isopentenyladenosine (R01122, EC 2.5.1.75). Catalysed by tRNA dimethylallyltransferase: PAC1_05350.
3-Methyl-2-oxobutanoic acid <=> [Dihydrolipoyllysine-residue (2-methylpropanoyl)transferase] S-(2-methylpropanoyl)dihydrolipoyllysine. 3-Methyl-2-oxobutanoic acid + Enzyme N6-(lipoyl)lysine <=> [Dihydrolipoyllysine-residue (2-methylpropanoyl)transferase] S-(2-methylpropanoyl)dihydrolipoyllysine + CO2 (R01701, EC 1.2.4.4). Catalysed by 2-oxoisovalerate dehydrogenase E1 component subunit alpha: PAC1_10600; 2-oxoisovalerate dehydrogenase E1 component subunit beta: PAC1_10595.
2-Oxobutanoate <=> 2-(alpha-Hydroxypropyl)thiamine diphosphate. 2-Oxobutanoate + Thiamin diphosphate <=> 2-(alpha-Hydroxypropyl)thiamine diphosphate + CO2 (R10996, EC 1.2.4.4). Catalysed by 2-oxoisovalerate dehydrogenase E1 component subunit alpha: PAC1_10600; 2-oxoisovalerate dehydrogenase E1 component subunit beta: PAC1_10595.
2-(alpha-Hydroxypropyl)thiamine diphosphate <=> Enzyme N6-(S-propyldihydrolipoyl)lysine. 2-(alpha-Hydroxypropyl)thiamine diphosphate + Enzyme N6-(lipoyl)lysine <=> Enzyme N6-(S-propyldihydrolipoyl)lysine + Thiamin diphosphate (R10997, EC 1.2.4.4). Catalysed by 2-oxoisovalerate dehydrogenase E1 component subunit alpha: PAC1_10600; 2-oxoisovalerate dehydrogenase E1 component subunit beta: PAC1_10595.
(S)-3-Methyl-2-oxopentanoic acid <=> [Dihydrolipoyllysine-residue (2-methylpropanoyl)transferase] S-(2-methylbutanoyl)dihydrolipoyllysine. (S)-3-Methyl-2-oxopentanoic acid + Enzyme N6-(lipoyl)lysine <=> [Dihydrolipoyllysine-residue (2-methylpropanoyl)transferase] S-(2-methylbutanoyl)dihydrolipoyllysine + CO2 (R04225, EC 1.2.4.4). Catalysed by 2-oxoisovalerate dehydrogenase E1 component subunit alpha: PAC1_10600; 2-oxoisovalerate dehydrogenase E1 component subunit beta: PAC1_10595.
(S)-2-Methylbutanoyl-CoA <=> [Dihydrolipoyllysine-residue (2-methylpropanoyl)transferase] S-(2-methylbutanoyl)dihydrolipoyllysine. (S)-2-Methylbutanoyl-CoA + Enzyme N6-(dihydrolipoyl)lysine <=> CoA + [Dihydrolipoyllysine-residue (2-methylpropanoyl)transferase] S-(2-methylbutanoyl)dihydrolipoyllysine (R03174, EC 2.3.1.168). Catalysed by 2-oxoisovalerate dehydrogenase E2 component (dihydrolipoyl transacylase): PAC1_10590.
D-Fructose 1-phosphate <=> Glycerone phosphate. D-Fructose 1-phosphate <=> Glycerone phosphate + D-Glyceraldehyde (R02568, EC 4.1.2.13). Catalysed by fructose-bisphosphate aldolase, class I: PAC1_10325; fructose-bisphosphate aldolase, class II: PAC1_10265.
D-Fructose <=> D-Fructose 1-phosphate. Protein N(pi)-phospho-L-histidine + D-Fructose <=> Protein histidine + D-Fructose 1-phosphate (R03232, EC 2.7.1.202). Catalysed by fructose PTS system EIIA component: PAC1_11390; fructose PTS system EIIBC or EIIC component: PAC1_00770.
alpha-D-Glucose <=> beta-D-Glucose (R01602, EC 5.1.3.3). Catalysed by aldose 1-epimerase: PAC1_05330.
beta-D-Glucose <=> beta-D-Glucose 6-phosphate. ATP + beta-D-Glucose <=> ADP + beta-D-Glucose 6-phosphate (R01600, EC 2.7.1.2). Catalysed by glucokinase: PAC1_03755.
beta-D-Glucose <=> beta-D-Glucose 6-phosphate. Polyphosphate + beta-D-Glucose <=> Polyphosphate + beta-D-Glucose 6-phosphate (R02187, EC 2.7.1.63). Catalysed by polyphosphate glucokinase: PAC1_10795.
alpha-D-Glucose 6-phosphate <=> alpha-D-Glucose. Protein N(pi)-phospho-L-histidine + D-Glucose <=> Protein histidine + alpha-D-Glucose 6-phosphate (R02738, EC 2.7.1.199). Catalysed by sugar PTS system EIIA component: PAC1_01535, PAC1_03525; glucose PTS system EIICB or EIICBA component: PAC1_01540.
CTP <=> CMP. CTP + H2O <=> CMP + Diphosphate (R00515, EC 3.6.1.-). Catalysed by nucleoside triphosphate pyrophosphatase: PAC1_08790.
CMP <=> Cytidine. CMP + H2O <=> Cytidine + Orthophosphate (R00511, EC 3.1.3.5). Catalysed by 5'-nucleotidase: PAC1_10615; 5'-nucleotidase: PAC1_09995.
Cytidine <=> Uridine. Cytidine + H2O <=> Uridine + Ammonia (R01878, EC 3.5.4.5). Catalysed by cytidine deaminase: PAC1_08900.
CDP <=> CMP. ATP + CMP <=> ADP + CDP (R00512, EC 2.7.4.25). Catalysed by CMP/dCMP kinase: PAC1_06315.
dUDP <=> dUMP. ATP + dUMP <=> ADP + dUDP (R02098, EC 2.7.4.9). Catalysed by dTMP kinase: PAC1_01305.
dUMP <=> dCMP. dCMP + H2O <=> dUMP + Ammonia (R01663, EC 3.5.4.12). Catalysed by dCMP deaminase: PAC1_09975.
dUTP <=> UTP. UTP + Formate <=> dUTP + CO2 + H2O (R11635, EC 1.1.98.6). Catalysed by ribonucleoside-triphosphate reductase (formate): PAC1_10875.
CTP <=> dCTP. CTP + Formate <=> dCTP + CO2 + H2O (R11636, EC 1.1.98.6). Catalysed by ribonucleoside-triphosphate reductase (formate): PAC1_10875.
5-Aminopentanoate <=> D-Proline (R02825, EC 1.4.1.12). Catalysed by 2,4-diaminopentanoate dehydrogenase: PAC1_11610.
(2R,5S)-2,5-Diaminohexanoate <=> 2-Amino-5-oxohexanoate. (2R,5S)-2,5-Diaminohexanoate + H2O + NAD+ <=> 2-Amino-5-oxohexanoate + Ammonia + NADH + H+ (R04687, EC 1.4.1.12). Catalysed by 2,4-diaminopentanoate dehydrogenase: PAC1_11610.
(2R,5S)-2,5-Diaminohexanoate <=> 2-Amino-5-oxohexanoate. (2R,5S)-2,5-Diaminohexanoate + H2O + NADP+ <=> 2-Amino-5-oxohexanoate + Ammonia + NADPH + H+ (R04688, EC 1.4.1.12). Catalysed by 2,4-diaminopentanoate dehydrogenase: PAC1_11610.
L-Serine <=> Dehydroalanine. L-Serine <=> Dehydroalanine + H2O (R00590, EC 4.3.1.17). Catalysed by L-serine dehydratase: PAC1_02015.
L-Serine <=> 5,10-Methylenetetrahydromethanopterin. L-Serine + 5,6,7,8-Tetrahydromethanopterin <=> 5,10-Methylenetetrahydromethanopterin + Glycine + H2O (R09099, EC 2.1.2.1). Catalysed by glycine hydroxymethyltransferase: PAC1_01890.
Chitobiose <=> N-Acetyl-D-glucosamine. Chitobiose + H2O <=> 2 N-Acetyl-D-glucosamine (R00022, EC 3.2.1.52). Catalysed by beta-N-acetylhexosaminidase: PAC1_08480, PAC1_11010; hexosaminidase: PAC1_00320.
Uroporphyrinogen I <=> Coproporphyrinogen I. Uroporphyrinogen I <=> Coproporphyrinogen I + 4 CO2 (R04972, EC 4.1.1.37). Catalysed by uroporphyrinogen decarboxylase: PAC1_01585.
Protoporphyrin <=> Magnesium protoporphyrin. ATP + Protoporphyrin + Magnesium cation + H2O <=> ADP + Orthophosphate + Magnesium protoporphyrin + 2 H+ (R03877, EC 6.6.1.1). Catalysed by magnesium chelatase subunit D: PAC1_00520, PAC1_04240; magnesium chelatase subunit I: PAC1_00515, PAC1_04235.
Heme <=> Heme O. Heme + H2O + trans,trans-Farnesyl diphosphate <=> Heme O + Diphosphate (R07411, EC 2.5.1.141). Catalysed by heme o synthase: PAC1_08200.
Heme O <=> Heme A. Heme O + H2O + 2 Acceptor <=> Heme A + 2 Reduced acceptor (R07412, EC 1.17.99.9). Catalysed by heme a synthase: PAC1_03375, PAC1_08185.
Hydroxyproline <=> L-1-Pyrroline-3-hydroxy-5-carboxylate. Hydroxyproline + NAD+ <=> L-1-Pyrroline-3-hydroxy-5-carboxylate + NADH + H+ (R03291, EC 1.5.1.2). Catalysed by pyrroline-5-carboxylate reductase: PAC1_01650.
Hydroxyproline <=> L-1-Pyrroline-3-hydroxy-5-carboxylate. Hydroxyproline + NADP+ <=> L-1-Pyrroline-3-hydroxy-5-carboxylate + NADPH + H+ (R03293, EC 1.5.1.2). Catalysed by pyrroline-5-carboxylate reductase: PAC1_01650.
alpha-D-Ribose 1-phosphate <=> D-Ribose 5-phosphate (R01057, EC 5.4.2.2). Catalysed by phosphoglucomutase: PAC1_05790.
UMP <=> UTP. UTP + H2O <=> UMP + Diphosphate (R00662, EC 3.6.1.-). Catalysed by nucleoside triphosphate pyrophosphatase: PAC1_08790.
UMP <=> Uridine. UMP + H2O <=> Uridine + Orthophosphate (R00963, EC 3.1.3.5). Catalysed by 5'-nucleotidase: PAC1_10615; 5'-nucleotidase: PAC1_09995.
UMP <=> Uracil. UMP + Diphosphate <=> Uracil + 5-Phospho-alpha-D-ribose 1-diphosphate (R00966, EC 2.4.2.9). Catalysed by uracil phosphoribosyltransferase: upp (PAC1_11115); pyrimidine operon attenuation protein / uracil phosphoribosyltransferase: PAC1_05235.
Riboflavin <=> FMN. FMN + H2O <=> Riboflavin + Orthophosphate (R00548, EC 3.1.3.102). Catalysed by riboflavin kinase / FMN hydrolase: PAC1_00310.
Thiamin diphosphate <=> Thiamin monophosphate. Thiamin diphosphate + H2O <=> Thiamin monophosphate + Orthophosphate (R00615, EC 3.6.1.-). Catalysed by ribosome biogenesis GTPase / thiamine phosphate phosphatase: PAC1_06625.
Thiamin diphosphate <=> Thiamin triphosphate. Thiamin diphosphate + ADP <=> Thiamin triphosphate + AMP (R11319, EC 2.7.4.3). Catalysed by adenylate kinase: PAC1_09400.
myo-Inositol <=> 2,4,6/3,5-Pentahydroxycyclohexanone. myo-Inositol + NAD+ <=> 2,4,6/3,5-Pentahydroxycyclohexanone + NADH + H+ (R01183, EC 1.1.1.18). Catalysed by myo-inositol 2-dehydrogenase / D-chiro-inositol 1-dehydrogenase: PAC1_02410.
2,4,6/3,5-Pentahydroxycyclohexanone <=> 3D-3,5/4-Trihydroxycyclohexane-1,2-dione. 2,4,6/3,5-Pentahydroxycyclohexanone <=> 3D-3,5/4-Trihydroxycyclohexane-1,2-dione + H2O (R02782, EC 4.2.1.44). Catalysed by inosose dehydratase: PAC1_02405.
3D-3,5/4-Trihydroxycyclohexane-1,2-dione <=> 5-Deoxy-D-glucuronate. 3D-3,5/4-Trihydroxycyclohexane-1,2-dione + H2O <=> 5-Deoxy-D-glucuronate (R08603, EC 3.7.1.22). Catalysed by 3D-(3,5/4)-trihydroxycyclohexane-1,2-dione acylhydrolase (decyclizing): PAC1_02340.
5-Deoxy-D-glucuronate <=> 2-Deoxy-5-keto-D-gluconic acid (R08503, EC 5.3.1.30). Catalysed by 5-deoxy-glucuronate isomerase: PAC1_02335.
Triacylated phosphatidyl-myo-inositol dimannoside <=> Triacylated phosphatidyl-myo-inositol trimannoside. GDP-D-mannose + Triacylated phosphatidyl-myo-inositol dimannoside <=> GDP + Triacylated phosphatidyl-myo-inositol trimannoside (R11994, EC 2.4.1.-). Catalysed by alpha-1,6-mannosyltransferase: PAC1_09350.
2-Polyprenyl-6-methoxy-1,4-benzoquinone <=> 2-Polyprenyl-3-methyl-6-methoxy-1,4-benzoquinone. 2-Polyprenyl-6-methoxy-1,4-benzoquinone + S-Adenosyl-L-methionine <=> 2-Polyprenyl-3-methyl-6-methoxy-1,4-benzoquinone + S-Adenosyl-L-homocysteine (R08774). Catalysed by demethylmenaquinone methyltransferase / 2-methoxy-6-polyprenyl-1,4-benzoquinol methylase: ubiE.
Links Ubiquinol and Ubiquinone. 2 Ubiquinol + Oxygen + 4 H+ <=> 2 Ubiquinone + 2 H2O + 4 H+ (R11325, EC 7.1.1.7). Catalysed by cytochrome bd ubiquinol oxidase subunit I: PAC1_00935, ubiquinol; cytochrome bd ubiquinol oxidase subunit II: PAC1_00930.
meso-2,6-Diaminoheptanedioate <=> UDP-N-acetylmuramoyl-L-alanyl-gamma-D-glutamyl-meso-2,6-diaminopimelate. ATP + UDP-N-acetylmuramoyl-L-alanyl-D-glutamate + meso-2,6-Diaminoheptanedioate <=> ADP + Orthophosphate + UDP-N-acetylmuramoyl-L-alanyl-gamma-D-glutamyl-meso-2,6-diaminopimelate (R02788, EC 6.3.2.13). Catalysed by UDP-N-acetylmuramoyl-L-alanyl-D-glutamate--2,6-diaminopimelate ligase: PAC1_04065.
UDP-N-acetylmuramoyl-L-alanyl-gamma-D-glutamyl-meso-2,6-diaminopimelate <=> UDP-N-acetylmuramoyl-L-alanyl-D-glutamyl-6-carboxy-L-lysyl-D-alanyl-D-alanine. ATP + UDP-N-acetylmuramoyl-L-alanyl-gamma-D-glutamyl-meso-2,6-diaminopimelate + D-Alanyl-D-alanine <=> ADP + Orthophosphate + UDP-N-acetylmuramoyl-L-alanyl-D-glutamyl-6-carboxy-L-lysyl-D-alanyl-D-alanine (R04617, EC 6.3.2.10). Catalysed by UDP-N-acetylmuramoyl-tripeptide--D-alanyl-D-alanine ligase: PAC1_04070.
UDP-N-acetylmuramoyl-L-alanyl-D-glutamyl-6-carboxy-L-lysyl-D-alanyl-D-alanine <=> Undecaprenyl-diphospho-N-acetylmuramoyl-L-alanyl-D-glutamyl-meso-2,6-diaminopimeloyl-D-alanyl-D-alanine. UDP-N-acetylmuramoyl-L-alanyl-D-glutamyl-6-carboxy-L-lysyl-D-alanyl-D-alanine + di-trans,poly-cis-Undecaprenyl phosphate <=> UMP + Undecaprenyl-diphospho-N-acetylmuramoyl-L-alanyl-D-glutamyl-meso-2,6-diaminopimeloyl-D-alanyl-D-alanine (R05630, EC 2.7.8.13). Catalysed by phospho-N-acetylmuramoyl-pentapeptide-transferase: mraY (PAC1_04075).
Undecaprenyl-diphospho-N-acetylmuramoyl-L-alanyl-D-glutamyl-meso-2,6-diaminopimeloyl-D-alanyl-D-alanine <=> Undecaprenyl-diphospho-N-acetylmuramoyl-(N-acetylglucosamine)-L-alanyl-D-glutamyl-meso-2,6-diaminopimeloyl-D-alanyl-D-alanine. Undecaprenyl-diphospho-N-acetylmuramoyl-L-alanyl-D-glutamyl-meso-2,6-diaminopimeloyl-D-alanyl-D-alanine + UDP-N-acetyl-alpha-D-glucosamine <=> Undecaprenyl-diphospho-N-acetylmuramoyl-(N-acetylglucosamine)-L-alanyl-D-glutamyl-meso-2,6-diaminopimeloyl-D-alanyl-D-alanine + UDP (R05032, EC 2.4.1.227). Catalysed by UDP-N-acetylglucosamine--N-acetylmuramyl-(pentapeptide) pyrophosphoryl-undecaprenol N-acetylglucosamine transferase: PAC1_04090.
Sucrose <=> D-Glucose + D-Fructose. Sucrose + H2O <=> D-Fructose + D-Glucose (R00801, EC 3.2.1.20). Catalysed by alpha-glucosidase: PAC1_08390, PAC1_11915.
Sucrose <=> D-Fructose. Sucrose + Amylose <=> D-Fructose + Amylose (R01823, EC 2.4.1.4). Catalysed by amylosucrase: PAC1_04750.
alpha,alpha-Trehalose <=> D-Glucose. alpha,alpha-Trehalose + Orthophosphate <=> D-Glucose + beta-D-Glucose 1-phosphate (R02727, EC 2.4.1.64). Catalysed by alpha,alpha-trehalose phosphorylase: PAC1_05805.
UDP-glucose <=> alpha,alpha'-Trehalose 6-phosphate. UDP-glucose + alpha-D-Glucose 6-phosphate <=> UDP + alpha,alpha'-Trehalose 6-phosphate (R02737, EC 2.4.1.15). Catalysed by trehalose 6-phosphate synthase: PAC1_05065.
alpha,alpha'-Trehalose 6-phosphate <=> alpha,alpha-Trehalose. alpha,alpha'-Trehalose 6-phosphate + H2O <=> alpha,alpha-Trehalose + Orthophosphate (R02778, EC 3.1.3.12). Catalysed by trehalose 6-phosphate phosphatase: PAC1_05070.
3-Hydroxyanthranilate <=> Cinnavalininate. 2 3-Hydroxyanthranilate + 4 Oxygen <=> Cinnavalininate + 2 Superoxide + 2 Hydrogen peroxide + 2 H+ (R02670, EC 1.11.1.6). Catalysed by catalase: PAC1_00500.
Nicotinate D-ribonucleotide <=> Nicotinate. Nicotinate D-ribonucleotide + Diphosphate + ADP + Orthophosphate <=> Nicotinate + 5-Phospho-alpha-D-ribose 1-diphosphate + ATP + H2O + H+ (R01724, EC 6.3.4.21). Catalysed by nicotinate phosphoribosyltransferase: PAC1_08650.
Nicotinate <=> Nicotinamide. Nicotinamide + H2O <=> Nicotinate + Ammonia (R01268, EC 3.5.1.19). Catalysed by nicotinamidase/pyrazinamidase: PAC1_05225.
Nicotinate D-ribonucleotide <=> Deamino-NAD+. Deamino-NAD+ + H2O <=> AMP + Nicotinate D-ribonucleotide (R03004, EC 3.6.1.22). Catalysed by NAD+ diphosphatase: PAC1_06905.
Nicotinate D-ribonucleotide <=> Nicotinate D-ribonucleoside. Nicotinate D-ribonucleotide + H2O <=> Nicotinate D-ribonucleoside + Orthophosphate (R03346, EC 3.1.3.5). Catalysed by 5'-nucleotidase: PAC1_10615; 5'-nucleotidase: PAC1_09995.
Nicotinate D-ribonucleoside <=> Nicotinate. Nicotinate D-ribonucleoside + Orthophosphate <=> Nicotinate + alpha-D-Ribose 1-phosphate + H+ (R02295, EC 2.4.2.1). Catalysed by purine-nucleoside phosphorylase: PAC1_08860.
NAD+ <=> NADP+. ATP + NAD+ <=> ADP + NADP+ (R00104, EC 2.7.1.23). Catalysed by NAD+ kinase: PAC1_07325.
NAD+ <=> Nicotinamide. NAD+ + Histone N6-acetyl-L-lysine + H2O <=> Nicotinamide + Histone-L-lysine + O-Acetyl-ADP-ribose + H+ (R10633, EC 2.3.1.286). Catalysed by NAD-dependent protein deacetylase/lipoamidase: PAC1_11055.
NAD+ <=> Nicotinamide. NAD+ + Protein N6-acetyl-L-lysine + H2O <=> Nicotinamide + Protein lysine + O-Acetyl-ADP-ribose + H+ (R10634, EC 2.3.1.286). Catalysed by NAD-dependent protein deacetylase/lipoamidase: PAC1_11055.
NAD+ <=> NADP+. NADPH + NAD+ + H+ <=> NADP+ + NADH + H+ (R13176, EC 7.1.1.1). Catalysed by proton-translocating NAD(P)+ transhydrogenase subunit alpha: pntA (PAC1_03260); proton-translocating NAD(P)+ transhydrogenase subunit beta: PAC1_03265.
dGDP <=> dGTP. dGTP + Pyruvate <=> dGDP + Phosphoenolpyruvate (R01858, EC 2.7.1.40). Catalysed by pyruvate kinase: PAC1_04145.
dGDP <=> dGMP. ATP + dGMP <=> ADP + dGDP (R02090, EC 2.7.4.8). Catalysed by guanylate kinase: PAC1_06220.
dCDP <=> dCMP. ATP + dCMP <=> ADP + dCDP (R01665, EC 2.7.4.25). Catalysed by CMP/dCMP kinase: PAC1_06315.
Links Enzyme N6-(lipoyl)lysine + 4-Methyl-2-oxopentanoate and [Dihydrolipoyllysine-residue (2-methylpropanoyl)transferase] S-(3-methylbutanoyl)dihydrolipoyllysine. 4-Methyl-2-oxopentanoate + Enzyme N6-(lipoyl)lysine <=> [Dihydrolipoyllysine-residue (2-methylpropanoyl)transferase] S-(3-methylbutanoyl)dihydrolipoyllysine + CO2 (R01702, EC 1.2.4.4). Catalysed by 2-oxoisovalerate dehydrogenase E1 component subunit alpha: PAC1_10600; 2-oxoisovalerate dehydrogenase E1 component subunit beta: PAC1_10595.
L-Alanine <=> Pyruvate. L-Alanine + NAD+ + H2O <=> Pyruvate + Ammonia + NADH + H+ (R00396, EC 1.4.1.1). Catalysed by alanine dehydrogenase: PAC1_11560, PAC1_11600.
L-Alanine <=> D-Alanine (R00401, EC 5.1.1.1). Catalysed by alanine racemase: PAC1_11655.
L-Citrulline <=> L-Arginine. L-Arginine + H2O <=> L-Citrulline + Ammonia (R00552, EC 3.5.3.6). Catalysed by arginine deiminase: PAC1_03025.
4-Guanidinobutanoate <=> 4-Aminobutanoate. L-Arginine + 4-Aminobutanoate <=> L-Ornithine + 4-Guanidinobutanoate (R01989, EC 2.1.4.1). Catalysed by glycine amidinotransferase: PAC1_03290.
Indole <=> L-Tryptophan. L-Tryptophan + H2O <=> Indole + Pyruvate + Ammonia (R00673, EC 4.1.99.1). Catalysed by tryptophanase: tnaA (PAC1_05600).
Indole <=> L-Tryptophan. L-Serine + Indole <=> L-Tryptophan + H2O (R00674, EC 4.2.1.20). Catalysed by tryptophan synthase alpha chain: PAC1_05925; tryptophan synthase beta chain: PAC1_05920.
Pyridoxamine phosphate <=> Pyridoxamine. ATP + Pyridoxamine <=> ADP + Pyridoxamine phosphate (R02493, EC 2.7.1.35). Catalysed by pyridoxine kinase: PAC1_06395, PAC1_08815.
O-Phospho-L-serine <=> L-Cysteine. O-Phospho-L-serine + Hydrogen sulfide <=> L-Cysteine + Orthophosphate (R07274, EC 2.5.1.47). Catalysed by cysteine synthase: PAC1_05075.
Thiamine <=> 5-(2-Hydroxyethyl)-4-methylthiazole + 4-Amino-5-hydroxymethyl-2-methylpyrimidine. Thiamine + H2O <=> 4-Amino-5-hydroxymethyl-2-methylpyrimidine + 5-(2-Hydroxyethyl)-4-methylthiazole + H+ (R02133, EC 3.5.99.2). Catalysed by thiaminase (transcriptional activator TenA): PAC1_07935.
4-Amino-5-aminomethyl-2-methylpyrimidine <=> 4-Amino-5-hydroxymethyl-2-methylpyrimidine. 4-Amino-5-aminomethyl-2-methylpyrimidine + H2O <=> 4-Amino-5-hydroxymethyl-2-methylpyrimidine + Ammonia (R09993, EC 3.5.99.2). Catalysed by thiaminase (transcriptional activator TenA): PAC1_07935.
Tryptamine <=> Indole-3-acetaldehyde. Tryptamine + H2O + Oxygen <=> Indole-3-acetaldehyde + Ammonia + Hydrogen peroxide (R02173, EC 1.4.3.4). Catalysed by monoamine oxidase: PAC1_01340.
Thymine <=> Thymidine. Thymidine + Orthophosphate <=> Thymine + 2-Deoxy-D-ribose 1-phosphate (R01570, EC 2.4.2.4). Catalysed by thymidine phosphorylase: PAC1_07180.
Thymidine <=> dTMP. ATP + Thymidine <=> ADP + dTMP (R01567, EC 2.7.1.21). Catalysed by thymidine kinase: PAC1_05505.
dTTP <=> dTMP. dTTP + H2O <=> dTMP + Diphosphate (R11323, EC 3.6.1.-). Catalysed by nucleoside triphosphate pyrophosphatase: PAC1_08790.
Thymidine <=> dTMP. dTMP + H2O <=> Thymidine + Orthophosphate (R01569, EC 3.1.3.5). Catalysed by 5'-nucleotidase: PAC1_10615; 5'-nucleotidase: PAC1_09995.
7,8-Diaminononanoate <=> 8-Amino-7-(carboxyamino)nonanoate. 7,8-Diaminononanoate + CO2 <=> 8-Amino-7-(carboxyamino)nonanoate (R12933, EC 6.3.3.3). Catalysed by dethiobiotin synthetase: PAC1_05100.
Biotin <=> Biotinyl-5'-AMP. ATP + Biotin <=> Diphosphate + Biotinyl-5'-AMP (R01074, EC 6.3.4.15). Catalysed by BirA family transcriptional regulator, biotin operon repressor / biotin---[acetyl-CoA-carboxylase] ligase: PAC1_08770.
Biotinyl-5'-AMP <=> Holo-[carboxylase]. Biotinyl-5'-AMP + Apo-[carboxylase] <=> AMP + Holo-[carboxylase] (R05145, EC 6.3.4.15). Catalysed by BirA family transcriptional regulator, biotin operon repressor / biotin---[acetyl-CoA-carboxylase] ligase: PAC1_08770.
ADP-glucose <=> alpha-Maltose 1-phosphate. ADP-glucose + D-Glucose 1-phosphate <=> ADP + alpha-Maltose 1-phosphate (R11530, EC 2.4.1.342). Catalysed by alpha-maltose-1-phosphate synthase: PAC1_03325.
alpha-Maltose 1-phosphate <=> Amylose. alpha-Maltose 1-phosphate + Amylose(n) <=> Orthophosphate + Amylose(n+2) (R09994, EC 2.4.99.16). Catalysed by starch synthase (maltosyl-transferring): PAC1_05835.
Starch <=> Dextrin. Starch <=> Dextrin + Maltose (R02112, EC 3.2.1.1, 3.2.1.133). Catalysed by cyclomaltodextrinase / maltogenic alpha-amylase / neopullulanase: PAC1_03070; maltose alpha-D-glucosyltransferase / alpha-amylase: PAC1_05830.
Cyclomaltodextrin <=> Maltodextrin. Cyclomaltodextrin + H2O <=> Maltodextrin (R03122, EC 3.2.1.54). Catalysed by cyclomaltodextrinase / maltogenic alpha-amylase / neopullulanase: PAC1_03070.
Maltodextrin <=> Maltose. Maltodextrin + H2O <=> Maltose (R11262, EC 3.2.1.1, 3.2.1.133). Catalysed by cyclomaltodextrinase / maltogenic alpha-amylase / neopullulanase: PAC1_03070; maltose alpha-D-glucosyltransferase / alpha-amylase: PAC1_05830.
Maltose <=> D-Glucose. Maltose + H2O <=> 2 D-Glucose (R00028, EC 3.2.1.20). Catalysed by alpha-glucosidase: PAC1_08390, PAC1_11915.
Maltose <=> alpha,alpha-Trehalose (R01557, EC 5.4.99.16). Catalysed by maltose alpha-D-glucosyltransferase / alpha-amylase: PAC1_05830.
Maltose <=> D-Glucose. Amylose + n D-Glucose <=> n Maltose (R05196, EC 2.4.1.25). Catalysed by 4-alpha-glucanotransferase: PAC1_08660.
Maltose <=> alpha-Maltose 1-phosphate. ATP + Maltose <=> ADP + alpha-Maltose 1-phosphate (R09945, EC 2.7.1.175). Catalysed by maltokinase: PAC1_05825.
Tetrahydrobiopterin <=> 7,8-Dihydrobiopterin. Tetrahydrobiopterin + NADP+ <=> 7,8-Dihydrobiopterin + NADPH + H+ (R11765, EC 1.5.1.3). Catalysed by dihydrofolate reductase: PAC1_08595.
Tyramine <=> 4-Hydroxyphenylacetaldehyde. Tyramine + H2O + Oxygen <=> 4-Hydroxyphenylacetaldehyde + Ammonia + Hydrogen peroxide (R02382, EC 1.4.3.4). Catalysed by monoamine oxidase: PAC1_01340.
Galactosylceramide <=> GM4. Galactosylceramide + N-Acetylneuraminate <=> GM4 + H2O (R04018, EC 3.2.1.18). Catalysed by sialidase-1: PAC1_03550, PAC1_03555.
L-Ribulose 5-phosphate <=> L-Ribulose. ATP + L-Ribulose <=> ADP + L-Ribulose 5-phosphate (R02439, EC 2.7.1.16). Catalysed by L-ribulokinase: PAC1_11835.
Molybdoenzyme molybdenum cofactor <=> Guanylyl molybdenum cofactor. Molybdoenzyme molybdenum cofactor + GTP <=> Guanylyl molybdenum cofactor + Diphosphate (R11581, EC 2.7.7.77). Catalysed by molybdenum cofactor guanylyltransferase: PAC1_02635.
Dopamine <=> 3,4-Dihydroxyphenylacetaldehyde. Dopamine + H2O + Oxygen <=> 3,4-Dihydroxyphenylacetaldehyde + Ammonia + Hydrogen peroxide (R04300, EC 1.4.3.4). Catalysed by monoamine oxidase: PAC1_01340.

This pathway is Metabolic pathways - Cutibacterium acnes C1.
KEGG pathway pacc01100
